Metabolic pathways - Kosakonia styphnolobii (part 1 of 4)
KEGG pathway ksy01100
Organism: Kosakonia styphnolobii (Prokaryotes > Bacteria > Enterobacteria > Kosakonia)
Derived from the reference map by orthology, which does not show that the pathway is active here.
Only part of this genome's gene assignments is listed here.
Class: Pathway map

beta-Oxidation (module M00087, complete in this genome)
1. Palmitoyl-CoA <=> trans-Hexadec-2-enoyl-CoA. Palmitoyl-CoA + FAD <=> trans-Hexadec-2-enoyl-CoA + FADH2 (R01279, EC 1.3.99.-). Catalysed by acyl-CoA dehydrogenase: fadE (Q5705_09145).
2. trans-Hexadec-2-enoyl-CoA <=> (S)-3-Hydroxyhexadecanoyl-CoA. (S)-3-Hydroxyhexadecanoyl-CoA <=> trans-Hexadec-2-enoyl-CoA + H2O (R04738, EC 4.2.1.17). Catalysed by 3-hydroxyacyl-CoA dehydrogenase / enoyl-CoA hydratase / 3-hydroxybutyryl-CoA epimerase / enoyl-CoA isomerase: fadB (Q5705_19210).
3. (S)-3-Hydroxyhexadecanoyl-CoA <=> 3-Oxopalmitoyl-CoA. (S)-3-Hydroxyhexadecanoyl-CoA + NAD+ <=> 3-Oxopalmitoyl-CoA + NADH + H+ (R04737, EC 1.1.1.35). Catalysed by 3-hydroxyacyl-CoA dehydrogenase / enoyl-CoA hydratase / 3-hydroxybutyryl-CoA epimerase / enoyl-CoA isomerase: fadB.
4. 3-Oxopalmitoyl-CoA <=> Tetradecanoyl-CoA + Acetyl-CoA. Tetradecanoyl-CoA + Acetyl-CoA <=> CoA + 3-Oxopalmitoyl-CoA (R03991, EC 2.3.1.16). Catalysed by acetyl-CoA acyltransferase: fadI (Q5705_04895), fadA (Q5705_19205).
5. Tetradecanoyl-CoA <=> trans-Tetradec-2-enoyl-CoA. Tetradecanoyl-CoA + FAD <=> trans-Tetradec-2-enoyl-CoA + FADH2 (R03990, EC 1.3.99.-). Catalysed by acyl-CoA dehydrogenase: fadE.
6. trans-Tetradec-2-enoyl-CoA <=> (S)-3-Hydroxytetradecanoyl-CoA. (S)-3-Hydroxytetradecanoyl-CoA <=> trans-Tetradec-2-enoyl-CoA + H2O (R04740, EC 4.2.1.17). Catalysed by 3-hydroxyacyl-CoA dehydrogenase / enoyl-CoA hydratase / 3-hydroxybutyryl-CoA epimerase / enoyl-CoA isomerase: fadB.
7. (S)-3-Hydroxytetradecanoyl-CoA <=> 3-Oxotetradecanoyl-CoA. (S)-3-Hydroxytetradecanoyl-CoA + NAD+ <=> 3-Oxotetradecanoyl-CoA + NADH (R04739, EC 1.1.1.35). Catalysed by 3-hydroxyacyl-CoA dehydrogenase / enoyl-CoA hydratase / 3-hydroxybutyryl-CoA epimerase / enoyl-CoA isomerase: fadB.
8. 3-Oxotetradecanoyl-CoA <=> Lauroyl-CoA + Acetyl-CoA. Lauroyl-CoA + Acetyl-CoA <=> CoA + 3-Oxotetradecanoyl-CoA (R03858, EC 2.3.1.16). Catalysed by acetyl-CoA acyltransferase: fadI, fadA.
9. Lauroyl-CoA <=> 2-trans-Dodecenoyl-CoA. Lauroyl-CoA + FAD <=> 2-trans-Dodecenoyl-CoA + FADH2 (R03857, EC 1.3.99.-). Catalysed by acyl-CoA dehydrogenase: fadE.
10. 2-trans-Dodecenoyl-CoA <=> (S)-3-Hydroxydodecanoyl-CoA. (S)-3-Hydroxydodecanoyl-CoA <=> 2-trans-Dodecenoyl-CoA + H2O (R04170, EC 4.2.1.17). Catalysed by 3-hydroxyacyl-CoA dehydrogenase / enoyl-CoA hydratase / 3-hydroxybutyryl-CoA epimerase / enoyl-CoA isomerase: fadB.
11. (S)-3-Hydroxydodecanoyl-CoA <=> 3-Oxododecanoyl-CoA. (S)-3-Hydroxydodecanoyl-CoA + NAD+ <=> 3-Oxododecanoyl-CoA + NADH + H+ (R04741, EC 1.1.1.35). Catalysed by 3-hydroxyacyl-CoA dehydrogenase / enoyl-CoA hydratase / 3-hydroxybutyryl-CoA epimerase / enoyl-CoA isomerase: fadB.
12. 3-Oxododecanoyl-CoA <=> Decanoyl-CoA + Acetyl-CoA. Decanoyl-CoA + Acetyl-CoA <=> CoA + 3-Oxododecanoyl-CoA (R04742, EC 2.3.1.16). Catalysed by acetyl-CoA acyltransferase: fadI, fadA.
13. Decanoyl-CoA <=> trans-Dec-2-enoyl-CoA. Decanoyl-CoA + FAD <=> trans-Dec-2-enoyl-CoA + FADH2 (R04754, EC 1.3.99.-). Catalysed by acyl-CoA dehydrogenase: fadE.
14. trans-Dec-2-enoyl-CoA <=> (S)-Hydroxydecanoyl-CoA. (S)-Hydroxydecanoyl-CoA <=> trans-Dec-2-enoyl-CoA + H2O (R04744, EC 4.2.1.17). Catalysed by 3-hydroxyacyl-CoA dehydrogenase / enoyl-CoA hydratase / 3-hydroxybutyryl-CoA epimerase / enoyl-CoA isomerase: fadB.
15. (S)-Hydroxydecanoyl-CoA <=> 3-Oxodecanoyl-CoA. Reaction R04743.
16. 3-Oxodecanoyl-CoA <=> Octanoyl-CoA + Acetyl-CoA. Octanoyl-CoA + Acetyl-CoA <=> CoA + 3-Oxodecanoyl-CoA (R03778, EC 2.3.1.16). Catalysed by acetyl-CoA acyltransferase: fadI, fadA.
17. Octanoyl-CoA <=> trans-Oct-2-enoyl-CoA. Octanoyl-CoA + FAD <=> trans-Oct-2-enoyl-CoA + FADH2 (R03777, EC 1.3.99.-). Catalysed by acyl-CoA dehydrogenase: fadE.
18. trans-Oct-2-enoyl-CoA <=> (S)-3-Hydroxyoctanoyl-CoA. (S)-3-Hydroxyoctanoyl-CoA <=> trans-Oct-2-enoyl-CoA + H2O (R04746, EC 4.2.1.17). Catalysed by 3-hydroxyacyl-CoA dehydrogenase / enoyl-CoA hydratase / 3-hydroxybutyryl-CoA epimerase / enoyl-CoA isomerase: fadB.
19. (S)-3-Hydroxyoctanoyl-CoA <=> 3-Oxooctanoyl-CoA. (S)-3-Hydroxyoctanoyl-CoA + NAD+ <=> 3-Oxooctanoyl-CoA + NADH + H+ (R04745, EC 1.1.1.35). Catalysed by 3-hydroxyacyl-CoA dehydrogenase / enoyl-CoA hydratase / 3-hydroxybutyryl-CoA epimerase / enoyl-CoA isomerase: fadB.
20. 3-Oxooctanoyl-CoA <=> Hexanoyl-CoA + Acetyl-CoA. Hexanoyl-CoA + Acetyl-CoA <=> CoA + 3-Oxooctanoyl-CoA (R04747, EC 2.3.1.16). Catalysed by acetyl-CoA acyltransferase: fadI, fadA.
21. Hexanoyl-CoA <=> trans-Hex-2-enoyl-CoA. Hexanoyl-CoA + FAD <=> trans-Hex-2-enoyl-CoA + FADH2 (R04751, EC 1.3.99.-). Catalysed by acyl-CoA dehydrogenase: fadE.
22. trans-Hex-2-enoyl-CoA <=> (S)-Hydroxyhexanoyl-CoA. (S)-Hydroxyhexanoyl-CoA <=> trans-Hex-2-enoyl-CoA + H2O (R04749, EC 4.2.1.17). Catalysed by 3-hydroxyacyl-CoA dehydrogenase / enoyl-CoA hydratase / 3-hydroxybutyryl-CoA epimerase / enoyl-CoA isomerase: fadB.
23. (S)-Hydroxyhexanoyl-CoA <=> 3-Oxohexanoyl-CoA. (S)-Hydroxyhexanoyl-CoA + NAD+ <=> 3-Oxohexanoyl-CoA + NADH + H+ (R04748, EC 1.1.1.35). Catalysed by 3-hydroxyacyl-CoA dehydrogenase / enoyl-CoA hydratase / 3-hydroxybutyryl-CoA epimerase / enoyl-CoA isomerase: fadB.
24. 3-Oxohexanoyl-CoA <=> Butanoyl-CoA + Acetyl-CoA. Acetyl-CoA + Butanoyl-CoA <=> CoA + 3-Oxohexanoyl-CoA (R01177, EC 2.3.1.16). Catalysed by acetyl-CoA acyltransferase: fadI, fadA.
25. Butanoyl-CoA <=> Crotonoyl-CoA. Butanoyl-CoA + FAD <=> FADH2 + Crotonoyl-CoA (R01175, EC 1.3.99.-). Catalysed by acyl-CoA dehydrogenase: fadE.
26. Crotonoyl-CoA <=> (S)-3-Hydroxybutanoyl-CoA. (S)-3-Hydroxybutanoyl-CoA <=> Crotonoyl-CoA + H2O (R03026, EC 4.2.1.17). Catalysed by 3-hydroxyacyl-CoA dehydrogenase / enoyl-CoA hydratase / 3-hydroxybutyryl-CoA epimerase / enoyl-CoA isomerase: fadB.
27. (S)-3-Hydroxybutanoyl-CoA <=> Acetoacetyl-CoA. (S)-3-Hydroxybutanoyl-CoA + NAD+ <=> Acetoacetyl-CoA + NADH + H+ (R01975, EC 1.1.1.35). Catalysed by 3-hydroxyacyl-CoA dehydrogenase / enoyl-CoA hydratase / 3-hydroxybutyryl-CoA epimerase / enoyl-CoA isomerase: fadB.
28. Acetoacetyl-CoA <=> Acetyl-CoA. 2 Acetyl-CoA <=> CoA + Acetoacetyl-CoA (R00238, EC 2.3.1.16). Catalysed by acetyl-CoA acyltransferase: fadI, fadA.

De novo purine biosynthesis, PRPP + glutamine => IMP (module M00048, complete in this genome)
1. 5-Phospho-alpha-D-ribose 1-diphosphate + L-Glutamine <=> 5-Phosphoribosylamine. 5-Phosphoribosylamine + Diphosphate + L-Glutamate <=> L-Glutamine + 5-Phospho-alpha-D-ribose 1-diphosphate + H2O (R01072, EC 2.4.2.14). Catalysed by amidophosphoribosyltransferase: purF (Q5705_04780).
2. 5-Phosphoribosylamine <=> 5'-Phosphoribosylglycinamide. Reaction R04144.
3. 5'-Phosphoribosylglycinamide <=> 5'-Phosphoribosyl-N-formylglycinamide. Reaction R04325 or R06974.
4. 5'-Phosphoribosyl-N-formylglycinamide <=> 2-(Formamido)-N1-(5'-phosphoribosyl)acetamidine. ATP + 5'-Phosphoribosyl-N-formylglycinamide + L-Glutamine + H2O <=> ADP + Orthophosphate + 2-(Formamido)-N1-(5'-phosphoribosyl)acetamidine + L-Glutamate (R04463, EC 6.3.5.3). Catalysed by phosphoribosylformylglycinamidine synthase: purL (Q5705_15280).
5. 2-(Formamido)-N1-(5'-phosphoribosyl)acetamidine <=> Aminoimidazole ribotide. ATP + 2-(Formamido)-N1-(5'-phosphoribosyl)acetamidine <=> ADP + Orthophosphate + Aminoimidazole ribotide (R04208, EC 6.3.3.1). Catalysed by phosphoribosylformylglycinamidine cyclo-ligase: purM (Q5705_14945).
6. Aminoimidazole ribotide <=> 5-Carboxyamino-1-(5-phospho-D-ribosyl)imidazole. Reaction R07404.
7. 5-Carboxyamino-1-(5-phospho-D-ribosyl)imidazole <=> 1-(5-Phospho-D-ribosyl)-5-amino-4-imidazolecarboxylate. Reaction R07405.
8. 1-(5-Phospho-D-ribosyl)-5-amino-4-imidazolecarboxylate <=> 1-(5'-Phosphoribosyl)-5-amino-4-(N-succinocarboxamide)-imidazole. Reaction R04591.
9. 1-(5'-Phosphoribosyl)-5-amino-4-(N-succinocarboxamide)-imidazole <=> 1-(5'-Phosphoribosyl)-5-amino-4-imidazolecarboxamide. 1-(5'-Phosphoribosyl)-5-amino-4-(N-succinocarboxamide)-imidazole <=> Fumarate + 1-(5'-Phosphoribosyl)-5-amino-4-imidazolecarboxamide (R04559, EC 4.3.2.2). Catalysed by adenylosuccinate lyase: purB (Q5705_00480).
10. 1-(5'-Phosphoribosyl)-5-amino-4-imidazolecarboxamide <=> 1-(5'-Phosphoribosyl)-5-formamido-4-imidazolecarboxamide. 10-Formyltetrahydrofolate + 1-(5'-Phosphoribosyl)-5-amino-4-imidazolecarboxamide <=> Tetrahydrofolate + 1-(5'-Phosphoribosyl)-5-formamido-4-imidazolecarboxamide (R04560, EC 2.1.2.3). Catalysed by phosphoribosylaminoimidazolecarboxamide formyltransferase / IMP cyclohydrolase: purH (Q5705_20080).
11. 1-(5'-Phosphoribosyl)-5-formamido-4-imidazolecarboxamide <=> IMP. IMP + H2O <=> 1-(5'-Phosphoribosyl)-5-formamido-4-imidazolecarboxamide (R01127, EC 3.5.4.10). Catalysed by phosphoribosylaminoimidazolecarboxamide formyltransferase / IMP cyclohydrolase: purH.

Citrate cycle, first carbon oxidation, oxaloacetate => 2-oxoglutarate (module M00010, complete in this genome)
1. Oxaloacetate + Acetyl-CoA <=> Citrate. Reaction R00351.
2. Citrate <=> Isocitrate. Citrate <=> cis-Aconitate + H2O (R01325, EC 4.2.1.3). Catalysed by aconitate hydratase 2 / 2-methylisocitrate dehydratase: acnB (Q5705_12630). Then: Isocitrate <=> cis-Aconitate + H2O (R01900, EC 4.2.1.3). Catalysed by aconitate hydratase 2 / 2-methylisocitrate dehydratase: acnB. Alternatively: Citrate <=> Isocitrate (R01324, EC 4.2.1.3). Catalysed by aconitate hydratase 2 / 2-methylisocitrate dehydratase: acnB.
3. Isocitrate <=> 2-Oxoglutarate. Isocitrate + NADP+ <=> Oxalosuccinate + NADPH + H+ (R01899, EC 1.1.1.42). Catalysed by isocitrate dehydrogenase: icd (Q5705_00505). Then: Oxalosuccinate <=> 2-Oxoglutarate + CO2 (R00268, EC 1.1.1.42). Catalysed by isocitrate dehydrogenase: icd. Alternatively: Isocitrate + NADP+ <=> 2-Oxoglutarate + CO2 + NADPH + H+ (R00267, EC 1.1.1.42). Catalysed by isocitrate dehydrogenase: icd.

Lysine biosynthesis, succinyl-DAP pathway, aspartate => lysine (module M00016, complete in this genome)
1. L-Aspartate <=> 4-Phospho-L-aspartate. ATP + L-Aspartate <=> ADP + 4-Phospho-L-aspartate (R00480, EC 2.7.2.4). Catalysed by aspartate kinase: lysC (Q5705_12190); bifunctional aspartokinase / homoserine dehydrogenase 1: thrA (Q5705_13105).
2. 4-Phospho-L-aspartate <=> L-Aspartate 4-semialdehyde. L-Aspartate 4-semialdehyde + Orthophosphate + NADP+ <=> 4-Phospho-L-aspartate + NADPH + H+ (R02291, EC 1.2.1.11). Catalysed by aspartate-semialdehyde dehydrogenase: asd (Q5705_05350).
3. L-Aspartate 4-semialdehyde <=> (2S,4S)-4-Hydroxy-2,3,4,5-tetrahydrodipicolinate. Reaction R10147.
4. (2S,4S)-4-Hydroxy-2,3,4,5-tetrahydrodipicolinate <=> 2,3,4,5-Tetrahydrodipicolinate. 2,3,4,5-Tetrahydrodipicolinate + NAD+ + H2O <=> (2S,4S)-4-Hydroxy-2,3,4,5-tetrahydrodipicolinate + NADH + H+ (R04198, EC 1.17.1.8). Catalysed by 4-hydroxy-tetrahydrodipicolinate reductase: dapB (Q5705_13005). Alternatively: 2,3,4,5-Tetrahydrodipicolinate + NADP+ + H2O <=> (2S,4S)-4-Hydroxy-2,3,4,5-tetrahydrodipicolinate + NADPH + H+ (R04199, EC 1.17.1.8). Catalysed by 4-hydroxy-tetrahydrodipicolinate reductase: dapB.
5. 2,3,4,5-Tetrahydrodipicolinate <=> N-Succinyl-2-L-amino-6-oxoheptanedioate. Succinyl-CoA + 2,3,4,5-Tetrahydrodipicolinate + H2O <=> CoA + N-Succinyl-2-L-amino-6-oxoheptanedioate (R04365, EC 2.3.1.117). Catalysed by 2,3,4,5-tetrahydropyridine-2,6-dicarboxylate N-succinyltransferase: dapD (Q5705_12435).
6. N-Succinyl-2-L-amino-6-oxoheptanedioate <=> N-Succinyl-LL-2,6-diaminoheptanedioate. Reaction R04475.
7. N-Succinyl-LL-2,6-diaminoheptanedioate <=> LL-2,6-Diaminoheptanedioate. Reaction R02734.
8. LL-2,6-Diaminoheptanedioate <=> meso-2,6-Diaminoheptanedioate (R02735, EC 5.1.1.7). Catalysed by diaminopimelate epimerase: dapF (Q5705_19030).
9. meso-2,6-Diaminoheptanedioate <=> L-Lysine. Reaction R00451.

Histidine biosynthesis, PRPP => histidine (module M00026, complete in this genome)
1. 5-Phospho-alpha-D-ribose 1-diphosphate <=> 1-(5-Phospho-D-ribosyl)-ATP. Reaction R01071.
2. 1-(5-Phospho-D-ribosyl)-ATP <=> Phosphoribosyl-AMP. Reaction R04035.
3. Phosphoribosyl-AMP <=> 5-(5-Phospho-D-ribosylaminoformimino)-1-(5-phosphoribosyl)-imidazole-4-carboxamide. Reaction R04037.
4. 5-(5-Phospho-D-ribosylaminoformimino)-1-(5-phosphoribosyl)-imidazole-4-carboxamide <=> N-(5'-Phospho-D-1'-ribulosylformimino)-5-amino-1-(5''-phospho-D-ribosyl)-4-imidazolecarboxamide. Reaction R04640.
5. N-(5'-Phospho-D-1'-ribulosylformimino)-5-amino-1-(5''-phospho-D-ribosyl)-4-imidazolecarboxamide <=> D-erythro-1-(Imidazol-4-yl)glycerol 3-phosphate. Reaction R04558.
6. D-erythro-1-(Imidazol-4-yl)glycerol 3-phosphate <=> 3-(Imidazol-4-yl)-2-oxopropyl phosphate. D-erythro-1-(Imidazol-4-yl)glycerol 3-phosphate <=> 3-(Imidazol-4-yl)-2-oxopropyl phosphate + H2O (R03457, EC 4.2.1.19). Catalysed by imidazoleglycerol-phosphate dehydratase / histidinol-phosphatase: hisB (Q5705_03625).
7. 3-(Imidazol-4-yl)-2-oxopropyl phosphate <=> L-Histidinol phosphate. L-Histidinol phosphate + 2-Oxoglutarate <=> 3-(Imidazol-4-yl)-2-oxopropyl phosphate + L-Glutamate (R03243, EC 2.6.1.9). Catalysed by histidinol-phosphate aminotransferase: hisC (Q5705_03620).
8. L-Histidinol phosphate <=> L-Histidinol. L-Histidinol phosphate + H2O <=> L-Histidinol + Orthophosphate (R03013, EC 3.1.3.15). Catalysed by imidazoleglycerol-phosphate dehydratase / histidinol-phosphatase: hisB.
9. L-Histidinol <=> L-Histidinal. L-Histidinol + NAD+ <=> L-Histidinal + NADH + H+ (R03012, EC 1.1.1.23). Catalysed by histidinol dehydrogenase: hisD (Q5705_03615).
10. L-Histidinal <=> L-Histidine. L-Histidinal + H2O + NAD+ <=> L-Histidine + NADH + H+ (R01163, EC 1.1.1.23). Catalysed by histidinol dehydrogenase: hisD.

Pentose phosphate pathway, oxidative phase, glucose-6P => ribulose-5P (module M00006, complete in this genome)
1. beta-D-Glucose 6-phosphate <=> D-Glucono-1,5-lactone 6-phosphate. beta-D-Glucose 6-phosphate + NADP+ <=> D-Glucono-1,5-lactone 6-phosphate + NADPH + H+ (R02736, EC 1.1.1.363, 1.1.1.49). Catalysed by glucose-6-phosphate 1-dehydrogenase: zwf (Q5705_15875). Alternatively: beta-D-Glucose 6-phosphate + NAD+ <=> D-Glucono-1,5-lactone 6-phosphate + NADH + H+ (R10907, EC 1.1.1.363). Catalysed by glucose-6-phosphate 1-dehydrogenase: zwf.
2. D-Glucono-1,5-lactone 6-phosphate <=> 6-Phospho-D-gluconate. D-Glucono-1,5-lactone 6-phosphate + H2O <=> 6-Phospho-D-gluconate (R02035, EC 3.1.1.31). Catalysed by 6-phosphogluconolactonase: pgl (Q5705_07535).
3. 6-Phospho-D-gluconate <=> D-Ribulose 5-phosphate. 6-Phospho-D-gluconate + NADP+ <=> D-Ribulose 5-phosphate + CO2 + NADPH + H+ (R01528, EC 1.1.1.44). Catalysed by 6-phosphogluconate dehydrogenase: gndA (Q5705_03660). Alternatively: 6-Phospho-D-gluconate + NAD+ <=> D-Ribulose 5-phosphate + CO2 + NADH + H+ (R10221, EC 1.1.1.343). Catalysed by 6-phosphogluconate dehydrogenase: gndA.

Pimeloyl-ACP biosynthesis, BioC-BioH pathway, malonyl-ACP => pimeloyl-ACP (module M00572, complete in this genome)
1. Malonyl-[acyl-carrier protein] <=> Malonyl-[acp] methyl ester. Reaction R09543.
2. Malonyl-[acp] methyl ester <=> 3-Ketoglutaryl-[acp] methyl ester. Malonyl-[acp] methyl ester + Malonyl-[acyl-carrier protein] <=> 3-Ketoglutaryl-[acp] methyl ester + CO2 + Acyl-carrier protein (R10115, EC 2.3.1.179, 2.3.1.41). Catalysed by 3-oxoacyl-[acyl-carrier-protein] synthase I: fabB (Q5705_04840); 3-oxoacyl-[acyl-carrier-protein] synthase II: fabF (Q5705_00295), fabF (Q5705_08885).
3. 3-Ketoglutaryl-[acp] methyl ester <=> 3-Hydroxyglutaryl-[acp] methyl ester. Reaction R10116.
4. 3-Hydroxyglutaryl-[acp] methyl ester <=> Enoylglutaryl-[acp] methyl ester. Reaction R10117.
5. Enoylglutaryl-[acp] methyl ester <=> Glutaryl-[acp] methyl ester. Enoylglutaryl-[acp] methyl ester + NADPH + H+ <=> Glutaryl-[acp] methyl ester + NADP+ (R10118, EC 1.3.1.10). Catalysed by enoyl-[acyl-carrier protein] reductase I: fabI (Q5705_02675).
6. Glutaryl-[acp] methyl ester <=> 3-Ketopimeloyl-[acp] methyl ester. Glutaryl-[acp] methyl ester + Malonyl-[acyl-carrier protein] <=> 3-Ketopimeloyl-[acp] methyl ester + CO2 + Acyl-carrier protein (R10119, EC 2.3.1.179, 2.3.1.41). Catalysed by 3-oxoacyl-[acyl-carrier-protein] synthase I: fabB; 3-oxoacyl-[acyl-carrier-protein] synthase II: fabF.
7. 3-Ketopimeloyl-[acp] methyl ester <=> 3-Hydroxypimeloyl-[acp] methyl ester. Reaction R10120.
8. 3-Hydroxypimeloyl-[acp] methyl ester <=> Enoylpimeloyl-[acp] methyl ester. Reaction R10121.
9. Enoylpimeloyl-[acp] methyl ester <=> Pimeloyl-[acyl-carrier protein] methyl ester. Enoylpimeloyl-[acp] methyl ester + NADPH + H+ <=> Pimeloyl-[acyl-carrier protein] methyl ester + NADP+ (R10122, EC 1.3.1.10). Catalysed by enoyl-[acyl-carrier protein] reductase I: fabI.
10. Pimeloyl-[acyl-carrier protein] methyl ester <=> Pimeloyl-[acyl-carrier protein]. Pimeloyl-[acyl-carrier protein] methyl ester + H2O <=> Pimeloyl-[acyl-carrier protein] + Methanol (R09725, EC 3.1.1.85). Catalysed by pimeloyl-[acyl-carrier protein] methyl ester esterase: bioH (Q5705_05270).

Citrate cycle, second carbon oxidation, 2-oxoglutarate => oxaloacetate (module M00011, complete in this genome)
1. 2-Oxoglutarate + Enzyme N6-(lipoyl)lysine => [Dihydrolipoyllysine-residue succinyltransferase] S-succinyldihydrolipoyllysine. 2-Oxoglutarate + Thiamin diphosphate <=> 3-Carboxy-1-hydroxypropyl-ThPP + CO2 (R00621, EC 1.2.4.2). Catalysed by 2-oxoglutarate dehydrogenase E1 component: sucA (Q5705_07325). Then: 3-Carboxy-1-hydroxypropyl-ThPP + Enzyme N6-(lipoyl)lysine <=> [Dihydrolipoyllysine-residue succinyltransferase] S-succinyldihydrolipoyllysine + Thiamin diphosphate (R03316, EC 1.2.4.2). Catalysed by 2-oxoglutarate dehydrogenase E1 component: sucA. Alternatively: 2-Oxoglutarate + Enzyme N6-(lipoyl)lysine <=> [Dihydrolipoyllysine-residue succinyltransferase] S-succinyldihydrolipoyllysine + CO2 (R01700, EC 1.2.4.2). Catalysed by 2-oxoglutarate dehydrogenase E1 component: sucA.
2. [Dihydrolipoyllysine-residue succinyltransferase] S-succinyldihydrolipoyllysine => Succinyl-CoA + Enzyme N6-(dihydrolipoyl)lysine. Succinyl-CoA + Enzyme N6-(dihydrolipoyl)lysine <=> CoA + [Dihydrolipoyllysine-residue succinyltransferase] S-succinyldihydrolipoyllysine (R02570, EC 2.3.1.61). Catalysed by 2-oxoglutarate dehydrogenase E2 component (dihydrolipoamide succinyltransferase): odhB (Q5705_07330).
3. Enzyme N6-(dihydrolipoyl)lysine <=> Enzyme N6-(lipoyl)lysine. Enzyme N6-(dihydrolipoyl)lysine + NAD+ <=> Enzyme N6-(lipoyl)lysine + NADH + H+ (R07618, EC 1.8.1.4). Catalysed by dihydrolipoyl dehydrogenase: lpdA (Q5705_12650).
4. Succinyl-CoA <=> Succinate. ATP + Succinate + CoA <=> ADP + Orthophosphate + Succinyl-CoA (R00405, EC 6.2.1.5). Catalysed by succinyl-CoA synthetase alpha subunit: sucD (Q5705_07340); succinyl-CoA synthetase beta subunit: sucC (Q5705_07335).
5. Succinate <=> Fumarate. Quinone + Succinate <=> Hydroquinone + Fumarate (R02164, EC 1.3.5.1). Catalysed by succinate dehydrogenase flavoprotein subunit: frdA (Q5705_11415); succinate dehydrogenase subunit C: frdC (Q5705_11425); succinate dehydrogenase subunit D: frdD (Q5705_11430).
6. Fumarate <=> (S)-Malate. (S)-Malate <=> Fumarate + H2O (R01082, EC 4.2.1.2). Catalysed by fumarate hydratase, class II: fumC (Q5705_01470).
7. (S)-Malate <=> Oxaloacetate. Reaction R00342 or R00361.

Entner-Doudoroff pathway, glucose-6P => glyceraldehyde-3P + pyruvate (module M00008, complete in this genome)
1. beta-D-Glucose 6-phosphate <=> D-Glucono-1,5-lactone 6-phosphate. Reaction R02736 (zwf), as in step 1 of module M00006.
2. D-Glucono-1,5-lactone 6-phosphate <=> 6-Phospho-D-gluconate. Reaction R02035 (pgl), as in step 2 of module M00006.
3. 6-Phospho-D-gluconate <=> 2-Dehydro-3-deoxy-6-phospho-D-gluconate. 6-Phospho-D-gluconate <=> 2-Dehydro-3-deoxy-6-phospho-D-gluconate + H2O (R02036, EC 4.2.1.12). Catalysed by phosphogluconate dehydratase: edd (Q5705_15870).
4. 2-Dehydro-3-deoxy-6-phospho-D-gluconate <=> D-Glyceraldehyde 3-phosphate + Pyruvate (R05605, EC 4.1.2.14). Catalysed by 2-dehydro-3-deoxyphosphogluconate aldolase / (4S)-4-hydroxy-2-oxoglutarate aldolase: kdgA (Q5705_15865).

Pyruvate oxidation, pyruvate => acetyl-CoA (module M00307, complete in this genome)
1. Pyruvate + Thiamin diphosphate => 2-(alpha-Hydroxyethyl)thiamine diphosphate. Pyruvate + Thiamin diphosphate <=> 2-(alpha-Hydroxyethyl)thiamine diphosphate + CO2 (R00014, EC 1.2.4.1, 2.2.1.6). Catalysed by pyruvate dehydrogenase E1 component: aceE (Q5705_12660); acetolactate synthase I/III small subunit: ilvN (Q5705_12835).
2. 2-(alpha-Hydroxyethyl)thiamine diphosphate + Enzyme N6-(lipoyl)lysine <=> [Dihydrolipoyllysine-residue acetyltransferase] S-acetyldihydrolipoyllysine + Thiamin diphosphate (R03270, EC 1.2.4.1). Catalysed by pyruvate dehydrogenase E1 component: aceE.
3. [Dihydrolipoyllysine-residue acetyltransferase] S-acetyldihydrolipoyllysine => Acetyl-CoA + Enzyme N6-(dihydrolipoyl)lysine. Reaction R02569.
  Alternative to steps 1-3: Pyruvate <=> Acetyl-CoA. Pyruvate + CoA + NAD+ <=> Acetyl-CoA + CO2 + NADH + H+ (R00209, EC 1.2.1.104). Catalysed by pyruvate dehydrogenase E1 component: aceE; dihydrolipoyl dehydrogenase: lpdA. Alternatively: 2 Reduced ferredoxin + Acetyl-CoA + CO2 + 2 H+ <=> 2 Oxidized ferredoxin + Pyruvate + CoA (R01196, EC 1.2.7.1). Catalysed by pyruvate-ferredoxin/flavodoxin oxidoreductase: nifJ (Q5705_02550). Alternatively: Pyruvate + CoA + Oxidized flavodoxin <=> Acetyl-CoA + CO2 + Reduced flavodoxin (R10866, EC 1.2.8.1). Catalysed by pyruvate-ferredoxin/flavodoxin oxidoreductase: nifJ.
4. Enzyme N6-(dihydrolipoyl)lysine <=> Enzyme N6-(lipoyl)lysine. Reaction R07618 (lpdA), as in step 3 of module M00011.

UDP-MurNAc biosynthesis, Fru-6P => UDP-MurNAc (module M00995, complete in this genome)
1. D-Fructose 6-phosphate <=> D-Glucosamine 6-phosphate. L-Glutamine + D-Fructose 6-phosphate <=> L-Glutamate + D-Glucosamine 6-phosphate (R00768, EC 2.6.1.16). Catalysed by glutamine---fructose-6-phosphate transaminase (isomerizing): glmS (Q5705_06875).
2. D-Glucosamine 6-phosphate <=> alpha-D-Glucosamine 1-phosphate. Reaction R02060.
3. alpha-D-Glucosamine 1-phosphate <=> N-Acetyl-alpha-D-glucosamine 1-phosphate. Acetyl-CoA + alpha-D-Glucosamine 1-phosphate <=> CoA + N-Acetyl-alpha-D-glucosamine 1-phosphate (R05332, EC 2.3.1.157). Catalysed by bifunctional UDP-N-acetylglucosamine pyrophosphorylase / glucosamine-1-phosphate N-acetyltransferase: glmU (Q5705_06880).
4. N-Acetyl-alpha-D-glucosamine 1-phosphate <=> UDP-N-acetyl-alpha-D-glucosamine. UTP + N-Acetyl-alpha-D-glucosamine 1-phosphate <=> Diphosphate + UDP-N-acetyl-alpha-D-glucosamine (R00416, EC 2.7.7.23). Catalysed by bifunctional UDP-N-acetylglucosamine pyrophosphorylase / glucosamine-1-phosphate N-acetyltransferase: glmU.
5. UDP-N-acetyl-alpha-D-glucosamine <=> UDP-N-acetyl-3-(1-carboxyvinyl)-D-glucosamine. Phosphoenolpyruvate + UDP-N-acetyl-alpha-D-glucosamine <=> UDP-N-acetyl-3-(1-carboxyvinyl)-D-glucosamine + Orthophosphate (R00660, EC 2.5.1.7). Catalysed by UDP-N-acetylglucosamine 1-carboxyvinyltransferase: murA (Q5705_13695).
6. UDP-N-acetyl-3-(1-carboxyvinyl)-D-glucosamine <=> UDP-N-acetylmuramate. Reaction R03191 or R03192.

Und-P-alpha-L-Ara4N biosynthesis, UDP-Glc => UDP-L-Ara4FN => Und-P-alpha-L-Ara4N (module M00761, complete in this genome)
1. UDP-glucose <=> UDP-glucuronate. UDP-glucose + H2O + 2 NAD+ <=> UDP-glucuronate + 2 NADH + 2 H+ (R00286, EC 1.1.1.22). Catalysed by UDPglucose 6-dehydrogenase: ugd (Q5705_03655).
2. UDP-glucuronate <=> UDP-L-Ara4O. Reaction R07658.
3. UDP-L-Ara4O <=> UDP-L-Ara4N. UDP-L-Ara4O + L-Glutamate <=> UDP-L-Ara4N + 2-Oxoglutarate (R07659, EC 2.6.1.87). Catalysed by UDP-4-amino-4-deoxy-L-arabinose-oxoglutarate aminotransferase: arnB (Q5705_05580).
4. UDP-L-Ara4N <=> UDP-L-Ara4FN. Reaction R07660.
5. UDP-L-Ara4FN <=> Undecaprenyl phosphate alpha-L-Ara4FN. UDP-L-Ara4FN + di-trans,poly-cis-Undecaprenyl phosphate <=> Undecaprenyl phosphate alpha-L-Ara4FN + UDP (R07661, EC 2.4.2.53). Catalysed by undecaprenyl-phosphate 4-deoxy-4-formamido-L-arabinose transferase: arnC (Q5705_05575).
6. Undecaprenyl phosphate alpha-L-Ara4FN <=> Undecaprenyl phosphate alpha-L-Ara4N. Reaction R07662.

Arginine biosynthesis, ornithine => arginine (module M00844, complete in this genome)
1. Carbamoyl phosphate + L-Ornithine <=> L-Citrulline. Carbamoyl phosphate + L-Ornithine <=> Orthophosphate + L-Citrulline (R01398, EC 2.1.3.3). Catalysed by ornithine carbamoyltransferase: argF (Q5705_10865), argF (Q5705_10885).
2. L-Citrulline + L-Aspartate <=> N-(L-Arginino)succinate. ATP + L-Citrulline + L-Aspartate <=> AMP + Diphosphate + N-(L-Arginino)succinate (R01954, EC 6.3.4.5). Catalysed by argininosuccinate synthase: argG (Q5705_13775).
3. N-(L-Arginino)succinate <=> L-Arginine + Fumarate. N-(L-Arginino)succinate <=> Fumarate + L-Arginine (R01086, EC 4.3.2.1). Catalysed by argininosuccinate lyase: argH (Q5705_18365).

Adenine ribonucleotide biosynthesis, IMP => ADP,ATP (module M00049, complete in this genome)
1. IMP <=> N6-(1,2-Dicarboxyethyl)-AMP. GTP + IMP + L-Aspartate <=> GDP + Orthophosphate + N6-(1,2-Dicarboxyethyl)-AMP (R01135, EC 6.3.4.4). Catalysed by adenylosuccinate synthase: purA (Q5705_11295).
2. N6-(1,2-Dicarboxyethyl)-AMP <=> AMP. N6-(1,2-Dicarboxyethyl)-AMP <=> Fumarate + AMP (R01083, EC 4.3.2.2). Catalysed by adenylosuccinate lyase: purB.
3. AMP => ADP. Reaction R00127 or R00333.
4. ADP <=> ATP. Reaction R00331.

Glutathione biosynthesis, glutamate => glutathione (module M00118, complete in this genome)
1. L-Glutamate <=> gamma-L-Glutamyl-L-cysteine. ATP + L-Glutamate + L-Cysteine <=> ADP + Orthophosphate + gamma-L-Glutamyl-L-cysteine (R00894, EC 6.3.2.2). Catalysed by glutamate---cysteine ligase: gshA (Q5705_17695).
2. gamma-L-Glutamyl-L-cysteine <=> Glutathione. ATP + gamma-L-Glutamyl-L-cysteine + Glycine <=> ADP + Orthophosphate + Glutathione (R00497, EC 6.3.2.3). Catalysed by glutathione synthase: gshB (Q5705_19460).

Dissimilatory nitrate reduction, nitrate => ammonia (module M00530, complete in this genome)
1. Nitrate <=> Nitrite. Nitrite + Acceptor + H2O <=> Nitrate + Reduced acceptor (R00798, EC 1.7.99.-). Catalysed by nitrate reductase gamma subunit: narI (Q5705_18205). Alternatively: Nitrate + Hydroquinone <=> Nitrite + Quinone + H2O (R09497, EC 1.7.5.1). Catalysed by nitrate reductase gamma subunit: narI.
2. Nitrite <=> Ammonia. Reaction R00787 or R05712.

Phosphate acetyltransferase-acetate kinase pathway, acetyl-CoA => acetate (module M00579, complete in this genome)
1. Acetyl-CoA <=> Acetyl phosphate. Acetyl-CoA + Orthophosphate <=> CoA + Acetyl phosphate (R00230, EC 2.3.1.8). Catalysed by phosphate acetyltransferase: pta (Q5705_04665).
2. Acetyl phosphate <=> Acetate. ATP + Acetate <=> ADP + Acetyl phosphate (R00315, EC 2.7.2.1). Catalysed by acetate kinase: ackA (Q5705_04660).

Proline degradation, proline => glutamate (module M00970, complete in this genome)
1. L-Proline <=> (S)-1-Pyrroline-5-carboxylate. L-Proline + Quinone <=> (S)-1-Pyrroline-5-carboxylate + Hydroquinone (R01253, EC 1.5.5.2). Catalysed by RHH-type transcriptional regulator, proline utilization regulon repressor / proline dehydrogenase / delta 1-pyrroline-5-carboxylate dehydrogenase: putA (Q5705_08855).
2. (S)-1-Pyrroline-5-carboxylate <=> L-Glutamate 5-semialdehyde. L-Glutamate 5-semialdehyde <=> (S)-1-Pyrroline-5-carboxylate + H2O (R03314). Non-enzymatic.
3. L-Glutamate 5-semialdehyde <=> L-Glutamate. L-Glutamate 5-semialdehyde + NADP+ + H2O <=> L-Glutamate + NADPH + H+ (R13148, EC 1.2.1.88). Catalysed by RHH-type transcriptional regulator, proline utilization regulon repressor / proline dehydrogenase / delta 1-pyrroline-5-carboxylate dehydrogenase: putA.

Heme biosynthesis, plants and bacteria, glutamate => heme (module M00121, partly present)
1. L-Glutamate <=> L-Glutamyl-tRNA(Glu). tRNA(Glu) + L-Glutamate + ATP <=> L-Glutamyl-tRNA(Glu) + Diphosphate + AMP (R05578, EC 6.1.1.17). Catalysed by glutamyl-tRNA synthetase: gltX (Q5705_19855).
2. L-Glutamyl-tRNA(Glu) <=> (S)-4-Amino-5-oxopentanoate. L-Glutamyl-tRNA(Glu) + NADPH + H+ <=> (S)-4-Amino-5-oxopentanoate + tRNA(Glu) + NADP+ (R04109, EC 1.2.1.70). Catalysed by glutamyl-tRNA reductase: hemA (Q5705_18095).
3. (S)-4-Amino-5-oxopentanoate <=> 5-Aminolevulinate. Reaction R02272.
4. 5-Aminolevulinate <=> Porphobilinogen. 2 5-Aminolevulinate <=> Porphobilinogen + 2 H2O (R00036, EC 4.2.1.24). Catalysed by porphobilinogen synthase: hemB (Q5705_09350).
5. Porphobilinogen <=> Hydroxymethylbilane. 4 Porphobilinogen + H2O <=> Hydroxymethylbilane + 4 Ammonia (R00084, EC 2.5.1.61). Catalysed by hydroxymethylbilane synthase: hemC (Q5705_19010).
6. Hydroxymethylbilane <=> Uroporphyrinogen III. Hydroxymethylbilane <=> Uroporphyrinogen III + H2O (R03165, EC 4.2.1.75). Catalysed by uroporphyrinogen-III synthase: hemD (Q5705_19005).
7. Uroporphyrinogen III <=> Coproporphyrinogen III. Uroporphyrinogen III <=> Coproporphyrinogen III + 4 CO2 (R03197, EC 4.1.1.37). Catalysed by uroporphyrinogen decarboxylase: hemE (Q5705_20110).
8. Coproporphyrinogen III <=> Protoporphyrinogen IX. Coproporphyrinogen III + Oxygen <=> Protoporphyrinogen IX + 2 CO2 + 2 H2O (R03220, EC 1.3.3.3). Catalysed by coproporphyrinogen III oxidase: hemF (Q5705_14750). Alternatively: Coproporphyrinogen III + 2 S-Adenosyl-L-methionine <=> Protoporphyrinogen IX + 2 CO2 + 2 L-Methionine + 2 5'-Deoxyadenosine (R06895, EC 1.3.98.3). Catalysed by oxygen-independent coproporphyrinogen III oxidase: hemN (Q5705_18750).
9. Protoporphyrinogen IX <=> Protoporphyrin. Reaction R03222 or R09489 or R12605.
10. Protoporphyrin <=> Heme. Reaction R00310.

KDO2-lipid A biosynthesis, Raetz pathway, LpxL-LpxM type (module M00060, partly present)
1. UDP-N-acetyl-alpha-D-glucosamine <=> UDP-3-O-(3-hydroxytetradecanoyl)-N-acetylglucosamine. (3R)-3-Hydroxytetradecanoyl-[acyl-carrier protein] + UDP-N-acetyl-alpha-D-glucosamine <=> Acyl-carrier protein + UDP-3-O-(3-hydroxytetradecanoyl)-N-acetylglucosamine (R04567, EC 2.3.1.129). Catalysed by UDP-N-acetylglucosamine acyltransferase: lpxA (Q5705_12360).
2. UDP-3-O-(3-hydroxytetradecanoyl)-N-acetylglucosamine <=> UDP-3-O-(3-hydroxytetradecanoyl)-D-glucosamine. UDP-3-O-(3-hydroxytetradecanoyl)-N-acetylglucosamine + H2O <=> UDP-3-O-(3-hydroxytetradecanoyl)-D-glucosamine + Acetate (R04587, EC 3.5.1.108). Catalysed by UDP-3-O-[3-hydroxymyristoyl] N-acetylglucosamine deacetylase: lpxC (Q5705_12750).
3. UDP-3-O-(3-hydroxytetradecanoyl)-D-glucosamine <=> UDP-2,3-bis(3-hydroxytetradecanoyl)glucosamine. Reaction R04550.
4. UDP-2,3-bis(3-hydroxytetradecanoyl)glucosamine <=> Lipid X. Reaction R04549.
5. UDP-2,3-bis(3-hydroxytetradecanoyl)glucosamine + Lipid X <=> Lipid A disaccharide. UDP-2,3-bis(3-hydroxytetradecanoyl)glucosamine + Lipid X <=> UDP + Lipid A disaccharide (R04606, EC 2.4.1.182). Catalysed by lipid-A-disaccharide synthase: lpxB (Q5705_12355).
6. Lipid A disaccharide <=> 2,3,2'3'-Tetrakis(3-hydroxytetradecanoyl)-D-glucosaminyl-1,6-beta-D-glucosamine 1,4'-bisphosphate. ATP + Lipid A disaccharide <=> ADP + 2,3,2'3'-Tetrakis(3-hydroxytetradecanoyl)-D-glucosaminyl-1,6-beta-D-glucosamine 1,4'-bisphosphate (R04657, EC 2.7.1.130). Catalysed by tetraacyldisaccharide 4'-kinase: lpxK (Q5705_08405).
